# Metabolic pathways - Protaetiibacter sp. SSC-01 (part 1 of 3)
KEGG pathway proa01100
Organism: Protaetiibacter sp. SSC-01 (Prokaryotes > Bacteria > Actinomycetota > Protaetiibacter)
Genes are placed on KEGG's reference pathway by orthology. The organism may not use every step.
Only part of this genome's gene assignments is listed here.
Class: Pathway map

[Valine/isoleucine biosynthesis, pyruvate => valine / 2-oxobutanoate => isoleucine (module M00019, complete in this genome)]
(1) Pyruvate <=> (S)-2-Acetolactate. (S)-2-Acetolactate + CO2 <=> 2 Pyruvate (R00226, EC 2.2.1.6). Catalysed by acetolactate synthase I/III small subunit: ilvN (H4J02_10900).
(2) (S)-2-Acetolactate <=> 3-Hydroxy-3-methyl-2-oxobutanoic acid (R05071, EC 1.1.1.86). Catalysed by ketol-acid reductoisomerase: ilvC (H4J02_10895).
(3) 3-Hydroxy-3-methyl-2-oxobutanoic acid => (R)-2,3-Dihydroxy-3-methylbutanoate. (R)-2,3-Dihydroxy-3-methylbutanoate + NADP+ <=> 3-Hydroxy-3-methyl-2-oxobutanoic acid + NADPH + H+ (R04440, EC 1.1.1.86). Catalysed by ketol-acid reductoisomerase: ilvC.
  Alternative to steps 2-3: (S)-2-Acetolactate => (R)-2,3-Dihydroxy-3-methylbutanoate. (R)-2,3-Dihydroxy-3-methylbutanoate + NADP+ <=> (S)-2-Acetolactate + NADPH + H+ (R04439, EC 1.1.1.86). Catalysed by ketol-acid reductoisomerase: ilvC.
(4) (R)-2,3-Dihydroxy-3-methylbutanoate <=> 3-Methyl-2-oxobutanoic acid. (R)-2,3-Dihydroxy-3-methylbutanoate <=> 3-Methyl-2-oxobutanoic acid + H2O (R04441, EC 4.2.1.9). Catalysed by dihydroxy-acid dehydratase: ilvD (H4J02_10910).
(5) 3-Methyl-2-oxobutanoic acid <=> L-Valine. L-Valine + 2-Oxoglutarate <=> 3-Methyl-2-oxobutanoic acid + L-Glutamate (R01214, EC 2.6.1.42). Catalysed by branched-chain amino acid aminotransferase: H4J02_10850.
(6) New starting compound: 2-Oxobutanoate <=> (S)-2-Aceto-2-hydroxybutanoate. Pyruvate + 2-Oxobutanoate <=> (S)-2-Aceto-2-hydroxybutanoate + CO2 (R08648, EC 2.2.1.6). Catalysed by acetolactate synthase I/III small subunit: ilvN.
(7) (S)-2-Aceto-2-hydroxybutanoate <=> (R)-3-Hydroxy-3-methyl-2-oxopentanoate (R05069, EC 1.1.1.86). Catalysed by ketol-acid reductoisomerase: ilvC.
(8) (R)-3-Hydroxy-3-methyl-2-oxopentanoate => (R)-2,3-Dihydroxy-3-methylpentanoate. (R)-2,3-Dihydroxy-3-methylpentanoate + NADP+ <=> (R)-3-Hydroxy-3-methyl-2-oxopentanoate + NADPH + H+ (R05068, EC 1.1.1.86). Catalysed by ketol-acid reductoisomerase: ilvC.
(9) (R)-2,3-Dihydroxy-3-methylpentanoate <=> (S)-3-Methyl-2-oxopentanoic acid. (R)-2,3-Dihydroxy-3-methylpentanoate <=> (S)-3-Methyl-2-oxopentanoic acid + H2O (R05070, EC 4.2.1.9). Catalysed by dihydroxy-acid dehydratase: ilvD.
(10) (S)-3-Methyl-2-oxopentanoic acid <=> L-Isoleucine. L-Isoleucine + 2-Oxoglutarate <=> (S)-3-Methyl-2-oxopentanoic acid + L-Glutamate (R02199, EC 2.6.1.42). Catalysed by branched-chain amino acid aminotransferase: H4J02_10850.

[De novo purine biosynthesis, PRPP + glutamine => IMP (module M00048, complete in this genome)]
(1) 5-Phospho-alpha-D-ribose 1-diphosphate + L-Glutamine <=> 5-Phosphoribosylamine. 5-Phosphoribosylamine + Diphosphate + L-Glutamate <=> L-Glutamine + 5-Phospho-alpha-D-ribose 1-diphosphate + H2O (R01072, EC 2.4.2.14). Catalysed by amidophosphoribosyltransferase: purF (H4J02_00695).
(2) 5-Phosphoribosylamine <=> 5'-Phosphoribosylglycinamide. ATP + 5-Phosphoribosylamine + Glycine <=> ADP + Orthophosphate + 5'-Phosphoribosylglycinamide (R04144, EC 6.3.4.13). Catalysed by phosphoribosylamine---glycine ligase: purD (H4J02_00680).
(3) 5'-Phosphoribosylglycinamide <=> 5'-Phosphoribosyl-N-formylglycinamide. Reaction R04325 or R06974.
(4) 5'-Phosphoribosyl-N-formylglycinamide <=> 2-(Formamido)-N1-(5'-phosphoribosyl)acetamidine. ATP + 5'-Phosphoribosyl-N-formylglycinamide + L-Glutamine + H2O <=> ADP + Orthophosphate + 2-(Formamido)-N1-(5'-phosphoribosyl)acetamidine + L-Glutamate (R04463, EC 6.3.5.3). Catalysed by phosphoribosylformylglycinamidine synthase subunit PurQ / glutaminase: purQ (H4J02_00655); phosphoribosylformylglycinamidine synthase subunit PurL: purL (H4J02_00620).
(5) 2-(Formamido)-N1-(5'-phosphoribosyl)acetamidine <=> Aminoimidazole ribotide. Reaction R04208.
(6) Aminoimidazole ribotide <=> 5-Carboxyamino-1-(5-phospho-D-ribosyl)imidazole. Reaction R07404.
(7) 5-Carboxyamino-1-(5-phospho-D-ribosyl)imidazole <=> 1-(5-Phospho-D-ribosyl)-5-amino-4-imidazolecarboxylate (R07405, EC 5.4.99.18). Catalysed by 5-(carboxyamino)imidazole ribonucleotide mutase: purE (H4J02_11400).
(8) 1-(5-Phospho-D-ribosyl)-5-amino-4-imidazolecarboxylate <=> 1-(5'-Phosphoribosyl)-5-amino-4-(N-succinocarboxamide)-imidazole. Reaction R04591.
(9) 1-(5'-Phosphoribosyl)-5-amino-4-(N-succinocarboxamide)-imidazole <=> 1-(5'-Phosphoribosyl)-5-amino-4-imidazolecarboxamide. 1-(5'-Phosphoribosyl)-5-amino-4-(N-succinocarboxamide)-imidazole <=> Fumarate + 1-(5'-Phosphoribosyl)-5-amino-4-imidazolecarboxamide (R04559, EC 4.3.2.2). Catalysed by adenylosuccinate lyase: purB (H4J02_13705).
(10) 1-(5'-Phosphoribosyl)-5-amino-4-imidazolecarboxamide <=> 1-(5'-Phosphoribosyl)-5-formamido-4-imidazolecarboxamide. 10-Formyltetrahydrofolate + 1-(5'-Phosphoribosyl)-5-amino-4-imidazolecarboxamide <=> Tetrahydrofolate + 1-(5'-Phosphoribosyl)-5-formamido-4-imidazolecarboxamide (R04560, EC 2.1.2.3). Catalysed by phosphoribosylaminoimidazolecarboxamide formyltransferase / IMP cyclohydrolase: purH (H4J02_02255).
(11) 1-(5'-Phosphoribosyl)-5-formamido-4-imidazolecarboxamide <=> IMP. IMP + H2O <=> 1-(5'-Phosphoribosyl)-5-formamido-4-imidazolecarboxamide (R01127, EC 3.5.4.10). Catalysed by phosphoribosylaminoimidazolecarboxamide formyltransferase / IMP cyclohydrolase: purH.

[Histidine biosynthesis, PRPP => histidine (module M00026, complete in this genome)]
(1) 5-Phospho-alpha-D-ribose 1-diphosphate <=> 1-(5-Phospho-D-ribosyl)-ATP. Reaction R01071.
(2) 1-(5-Phospho-D-ribosyl)-ATP <=> Phosphoribosyl-AMP. Reaction R04035.
(3) Phosphoribosyl-AMP <=> 5-(5-Phospho-D-ribosylaminoformimino)-1-(5-phosphoribosyl)-imidazole-4-carboxamide. Phosphoribosyl-AMP + H2O <=> 5-(5-Phospho-D-ribosylaminoformimino)-1-(5-phosphoribosyl)-imidazole-4-carboxamide (R04037, EC 3.5.4.19). Catalysed by phosphoribosyl-AMP cyclohydrolase: hisI (H4J02_07400).
(4) 5-(5-Phospho-D-ribosylaminoformimino)-1-(5-phosphoribosyl)-imidazole-4-carboxamide <=> N-(5'-Phospho-D-1'-ribulosylformimino)-5-amino-1-(5''-phospho-D-ribosyl)-4-imidazolecarboxamide (R04640, EC 5.3.1.16). Catalysed by phosphoribosyl isomerase A: priA (H4J02_08720).
(5) N-(5'-Phospho-D-1'-ribulosylformimino)-5-amino-1-(5''-phospho-D-ribosyl)-4-imidazolecarboxamide <=> D-erythro-1-(Imidazol-4-yl)glycerol 3-phosphate. N-(5'-Phospho-D-1'-ribulosylformimino)-5-amino-1-(5''-phospho-D-ribosyl)-4-imidazolecarboxamide + L-Glutamine <=> D-erythro-1-(Imidazol-4-yl)glycerol 3-phosphate + 1-(5'-Phosphoribosyl)-5-amino-4-imidazolecarboxamide + L-Glutamate (R04558, EC 4.3.2.10). Catalysed by imidazole glycerol-phosphate synthase subunit HisF: hisF (H4J02_07405); imidazole glycerol-phosphate synthase subunit HisH: hisH (H4J02_08725).
(6) D-erythro-1-(Imidazol-4-yl)glycerol 3-phosphate <=> 3-(Imidazol-4-yl)-2-oxopropyl phosphate. D-erythro-1-(Imidazol-4-yl)glycerol 3-phosphate <=> 3-(Imidazol-4-yl)-2-oxopropyl phosphate + H2O (R03457, EC 4.2.1.19). Catalysed by imidazoleglycerol-phosphate dehydratase: hisB (H4J02_08730).
(7) 3-(Imidazol-4-yl)-2-oxopropyl phosphate <=> L-Histidinol phosphate. Reaction R03243.
(8) L-Histidinol phosphate <=> L-Histidinol. Reaction R03013.
(9) L-Histidinol <=> L-Histidinal. L-Histidinol + NAD+ <=> L-Histidinal + NADH + H+ (R03012, EC 1.1.1.23). Catalysed by histidinol dehydrogenase: hisD (H4J02_06720).
(10) L-Histidinal <=> L-Histidine. L-Histidinal + H2O + NAD+ <=> L-Histidine + NADH + H+ (R01163, EC 1.1.1.23). Catalysed by histidinol dehydrogenase: hisD.

[Lysine biosynthesis, succinyl-DAP pathway, aspartate => lysine (module M00016, complete in this genome)]
(1) L-Aspartate <=> 4-Phospho-L-aspartate. Reaction R00480.
(2) 4-Phospho-L-aspartate <=> L-Aspartate 4-semialdehyde. Reaction R02291.
(3) L-Aspartate 4-semialdehyde <=> (2S,4S)-4-Hydroxy-2,3,4,5-tetrahydrodipicolinate. Reaction R10147.
(4) (2S,4S)-4-Hydroxy-2,3,4,5-tetrahydrodipicolinate <=> 2,3,4,5-Tetrahydrodipicolinate. 2,3,4,5-Tetrahydrodipicolinate + NAD+ + H2O <=> (2S,4S)-4-Hydroxy-2,3,4,5-tetrahydrodipicolinate + NADH + H+ (R04198, EC 1.17.1.8). Catalysed by 4-hydroxy-tetrahydrodipicolinate reductase: H4J02_08885. Alternatively: 2,3,4,5-Tetrahydrodipicolinate + NADP+ + H2O <=> (2S,4S)-4-Hydroxy-2,3,4,5-tetrahydrodipicolinate + NADPH + H+ (R04199, EC 1.17.1.8). Catalysed by 4-hydroxy-tetrahydrodipicolinate reductase: H4J02_08885.
(5) 2,3,4,5-Tetrahydrodipicolinate <=> N-Succinyl-2-L-amino-6-oxoheptanedioate. Succinyl-CoA + 2,3,4,5-Tetrahydrodipicolinate + H2O <=> CoA + N-Succinyl-2-L-amino-6-oxoheptanedioate (R04365, EC 2.3.1.117). Catalysed by 2,3,4,5-tetrahydropyridine-2,6-dicarboxylate N-succinyltransferase: dapD (H4J02_04290).
(6) N-Succinyl-2-L-amino-6-oxoheptanedioate <=> N-Succinyl-LL-2,6-diaminoheptanedioate. N-Succinyl-LL-2,6-diaminoheptanedioate + 2-Oxoglutarate <=> N-Succinyl-2-L-amino-6-oxoheptanedioate + L-Glutamate (R04475, EC 2.6.1.17). Catalysed by acetylornithine/N-succinyldiaminopimelate aminotransferase: H4J02_08620.
(7) N-Succinyl-LL-2,6-diaminoheptanedioate <=> LL-2,6-Diaminoheptanedioate. Reaction R02734.
(8) LL-2,6-Diaminoheptanedioate <=> meso-2,6-Diaminoheptanedioate. Reaction R02735.
(9) meso-2,6-Diaminoheptanedioate <=> L-Lysine. meso-2,6-Diaminoheptanedioate <=> L-Lysine + CO2 (R00451, EC 4.1.1.20). Catalysed by diaminopimelate decarboxylase: lysA (H4J02_05785).

[UDP-MurNAc biosynthesis, Fru-6P => UDP-MurNAc (module M00995, complete in this genome)]
(1) D-Fructose 6-phosphate <=> D-Glucosamine 6-phosphate. L-Glutamine + D-Fructose 6-phosphate <=> L-Glutamate + D-Glucosamine 6-phosphate (R00768, EC 2.6.1.16). Catalysed by glutamine---fructose-6-phosphate transaminase (isomerizing): glmS (H4J02_01975).
(2) D-Glucosamine 6-phosphate <=> alpha-D-Glucosamine 1-phosphate. alpha-D-Glucosamine 1-phosphate <=> D-Glucosamine 6-phosphate (R02060, EC 5.4.2.10). Catalysed by phosphoglucosamine mutase: H4J02_01960.
(3) alpha-D-Glucosamine 1-phosphate <=> N-Acetyl-alpha-D-glucosamine 1-phosphate. Acetyl-CoA + alpha-D-Glucosamine 1-phosphate <=> CoA + N-Acetyl-alpha-D-glucosamine 1-phosphate (R05332, EC 2.3.1.157). Catalysed by bifunctional UDP-N-acetylglucosamine pyrophosphorylase / glucosamine-1-phosphate N-acetyltransferase: glmU (H4J02_03625).
(4) N-Acetyl-alpha-D-glucosamine 1-phosphate <=> UDP-N-acetyl-alpha-D-glucosamine. UTP + N-Acetyl-alpha-D-glucosamine 1-phosphate <=> Diphosphate + UDP-N-acetyl-alpha-D-glucosamine (R00416, EC 2.7.7.23). Catalysed by bifunctional UDP-N-acetylglucosamine pyrophosphorylase / glucosamine-1-phosphate N-acetyltransferase: glmU.
(5) UDP-N-acetyl-alpha-D-glucosamine <=> UDP-N-acetyl-3-(1-carboxyvinyl)-D-glucosamine. Phosphoenolpyruvate + UDP-N-acetyl-alpha-D-glucosamine <=> UDP-N-acetyl-3-(1-carboxyvinyl)-D-glucosamine + Orthophosphate (R00660, EC 2.5.1.7). Catalysed by UDP-N-acetylglucosamine 1-carboxyvinyltransferase: murA (H4J02_03730).
(6) UDP-N-acetyl-3-(1-carboxyvinyl)-D-glucosamine <=> UDP-N-acetylmuramate. Reaction R03191 or R03192.

[Ornithine biosynthesis, glutamate => ornithine (module M00028, complete in this genome)]
(1) L-Glutamate <=> N-Acetyl-L-glutamate. Acetyl-CoA + L-Glutamate <=> CoA + N-Acetyl-L-glutamate (R00259, EC 2.3.1.1). Catalysed by glutamate N-acetyltransferase / amino-acid N-acetyltransferase: argJ (H4J02_08630).
(2) N-Acetyl-L-glutamate <=> N-Acetyl-L-glutamate 5-phosphate. ATP + N-Acetyl-L-glutamate <=> ADP + N-Acetyl-L-glutamate 5-phosphate (R02649, EC 2.7.2.8). Catalysed by acetylglutamate kinase: argB (H4J02_08625).
(3) N-Acetyl-L-glutamate 5-phosphate <=> N-Acetyl-L-glutamate 5-semialdehyde. Reaction R03443.
(4) N-Acetyl-L-glutamate 5-semialdehyde <=> N-Acetylornithine. N-Acetylornithine + 2-Oxoglutarate <=> N-Acetyl-L-glutamate 5-semialdehyde + L-Glutamate (R02283, EC 2.6.1.11). Catalysed by acetylornithine/N-succinyldiaminopimelate aminotransferase: H4J02_08620.
(5) N-Acetylornithine <=> L-Ornithine. N-Acetylornithine + L-Glutamate <=> L-Ornithine + N-Acetyl-L-glutamate (R02282, EC 2.3.1.35). Catalysed by glutamate N-acetyltransferase / amino-acid N-acetyltransferase: argJ.

[Glyoxylate cycle (module M00012, complete in this genome)]
(1) Acetyl-CoA + Oxaloacetate <=> Citrate. Reaction R00351.
(2) Citrate <=> cis-Aconitate. Citrate <=> cis-Aconitate + H2O (R01325, EC 4.2.1.3). Catalysed by aconitate hydratase A / 2-methylisocitrate dehydratase: H4J02_07770.
(3) cis-Aconitate <=> Isocitrate. Isocitrate <=> cis-Aconitate + H2O (R01900, EC 4.2.1.3). Catalysed by aconitate hydratase A / 2-methylisocitrate dehydratase: H4J02_07770.
(4) Isocitrate <=> Glyoxylate. Isocitrate <=> Succinate + Glyoxylate (R00479, EC 4.1.3.1). Catalysed by isocitrate/methylisocitrate lyase: aceA (H4J02_12845).
(5) Acetyl-CoA + Glyoxylate <=> (S)-Malate. (S)-Malate + CoA <=> Acetyl-CoA + H2O + Glyoxylate (R00472, EC 2.3.3.9). Catalysed by malate synthase: aceB (H4J02_12840).
(6) (S)-Malate <=> Oxaloacetate. Reaction R00342.

[Glycine cleavage system (module M00621, complete in this genome)]
(1) Glycine + Lipoylprotein <=> [Protein]-S8-aminomethyldihydrolipoyllysine + CO2 (R03425, EC 1.4.4.2). Catalysed by glycine cleavage system P protein (glycine dehydrogenase): gcvP (H4J02_09950).
(2) [Protein]-S8-aminomethyldihydrolipoyllysine + Tetrahydrofolate <=> Dihydrolipoylprotein + 5,10-Methylenetetrahydrofolate + Ammonia (R04125, EC 2.1.2.10). Catalysed by glycine cleavage system T protein (aminomethyltransferase): gcvT (H4J02_09960).
(3) Dihydrolipoylprotein <=> Lipoylprotein. Dihydrolipoylprotein + NAD+ <=> Lipoylprotein + NADH + H+ (R03815, EC 1.8.1.4). Catalysed by dihydrolipoyl dehydrogenase: lpdA (H4J02_07865).
(4) From the substrate of step 2: Glycine + Tetrahydrofolate <=> Ammonia + 5,10-Methylenetetrahydrofolate. Glycine + Tetrahydrofolate + NAD+ <=> 5,10-Methylenetetrahydrofolate + Ammonia + CO2 + NADH + H+ (R01221, EC 1.4.1.27). Catalysed by glycine cleavage system P protein (glycine dehydrogenase): gcvP; dihydrolipoyl dehydrogenase: lpdA; glycine cleavage system T protein (aminomethyltransferase): gcvT; glycine cleavage system H protein: gcvH (H4J02_09955).

[Galactose degradation, Leloir pathway, galactose => alpha-D-glucose-1P (module M00632, complete in this genome)]
(1) D-Galactose <=> alpha-D-Galactose (R10619, EC 5.1.3.3). Catalysed by aldose 1-epimerase: H4J02_02430.
(2) alpha-D-Galactose <=> alpha-D-Galactose 1-phosphate. ATP + alpha-D-Galactose <=> ADP + alpha-D-Galactose 1-phosphate (R01092, EC 2.7.1.6). Catalysed by galactokinase: galK (H4J02_02405).
(3) alpha-D-Galactose 1-phosphate + UDP-glucose <=> UDP-alpha-D-galactose + D-Glucose 1-phosphate. UDP-glucose + alpha-D-Galactose 1-phosphate <=> D-Glucose 1-phosphate + UDP-alpha-D-galactose (R00955, EC 2.7.7.12). Catalysed by UDPglucose--hexose-1-phosphate uridylyltransferase: galT (H4J02_02410).
(4) UDP-alpha-D-galactose <=> UDP-glucose. UDP-glucose <=> UDP-alpha-D-galactose (R00291, EC 5.1.3.2). Catalysed by UDP-glucose 4-epimerase: galE (H4J02_11250).

[Lipoic acid biosynthesis, plants and bacteria, octanoyl-ACP => dihydrolipoyl-E2/H (module M00881, complete in this genome)]
(1) Octanoyl-[acp] <=> [Lipoyl-carrier protein E2]-N6-octanoyl-L-lysine. Octanoyl-[acp] + Lipoyl-carrier protein E2 <=> [Lipoyl-carrier protein E2]-N6-octanoyl-L-lysine + Acyl-carrier protein (R12427, EC 2.3.1.181). Catalysed by lipoyl(octanoyl) transferase: lipB (H4J02_07880).
(2) [Lipoyl-carrier protein E2]-N6-octanoyl-L-lysine <=> Enzyme N6-(dihydrolipoyl)lysine. [Lipoyl-carrier protein E2]-N6-octanoyl-L-lysine + [Fe-S] cluster scaffold protein carrying a [4Fe-4S]2+ cluster + 2 S-Adenosyl-L-methionine + 2 Reduced [2Fe-2S] ferredoxin + 8 H+ <=> Enzyme N6-(dihydrolipoyl)lysine + [Fe-S] cluster scaffold protein + 2 Hydrogen sulfide + 4 Fe2+ + 2 L-Methionine + 2 5'-Deoxyadenosine + 2 Oxidized [2Fe-2S] ferredoxin (R12423, EC 2.8.1.8). Catalysed by lipoyl synthase: lipA (H4J02_07885).
(3) From the substrate of step 1: Octanoyl-[acp] <=> [Glycine cleavage system H]-N6-octanoyl-L-lysine. Octanoyl-[acp] + Glycine cleavage system H <=> [Glycine cleavage system H]-N6-octanoyl-L-lysine + Acyl-carrier protein (R12428, EC 2.3.1.181). Catalysed by lipoyl(octanoyl) transferase: lipB.
(4) [Glycine cleavage system H]-N6-octanoyl-L-lysine <=> Dihydrolipoylprotein. [Glycine cleavage system H]-N6-octanoyl-L-lysine + [Fe-S] cluster scaffold protein carrying a [4Fe-4S]2+ cluster + 2 S-Adenosyl-L-methionine + 2 Reduced [2Fe-2S] ferredoxin + 8 H+ <=> Dihydrolipoylprotein + [Fe-S] cluster scaffold protein + 2 Hydrogen sulfide + 4 Fe2+ + 2 L-Methionine + 2 5'-Deoxyadenosine + 2 Oxidized [2Fe-2S] ferredoxin (R12424, EC 2.8.1.8). Catalysed by lipoyl synthase: lipA.

[Ornithine-ammonia cycle (module M00978, complete in this genome)]
(1) Ammonia <=> L-Glutamine. Reaction R00253.
(2) L-Glutamine <=> Carbamoyl phosphate. 2 ATP + L-Glutamine + HCO3- + H2O <=> 2 ADP + Orthophosphate + L-Glutamate + Carbamoyl phosphate (R00575, EC 6.3.5.5). Catalysed by carbamoyl-phosphate synthase large subunit: carB (H4J02_07470); carbamoyl-phosphate synthase small subunit: carA (H4J02_07475).
(3) Carbamoyl phosphate <=> L-Citrulline. Carbamoyl phosphate + L-Ornithine <=> Orthophosphate + L-Citrulline (R01398, EC 2.1.3.3). Catalysed by ornithine carbamoyltransferase: argF (H4J02_08615).
(4) L-Citrulline <=> N-(L-Arginino)succinate. ATP + L-Citrulline + L-Aspartate <=> AMP + Diphosphate + N-(L-Arginino)succinate (R01954, EC 6.3.4.5). Catalysed by argininosuccinate synthase: argG (H4J02_06830).
(5) N-(L-Arginino)succinate <=> L-Arginine. N-(L-Arginino)succinate <=> Fumarate + L-Arginine (R01086, EC 4.3.2.1). Catalysed by argininosuccinate lyase: argH (H4J02_08605).
(6) L-Arginine <=> CO2 + Ammonia. Reaction R13308.

[Pentose phosphate pathway, non-oxidative phase, fructose-6P => ribose-5P (module M00007, complete in this genome)]
(1) D-Fructose 6-phosphate + D-Glyceraldehyde 3-phosphate <=> D-Erythrose 4-phosphate + D-Xylulose 5-phosphate. Reaction R01067.
(2) D-Erythrose 4-phosphate + D-Fructose 6-phosphate <=> Sedoheptulose 7-phosphate + D-Glyceraldehyde 3-phosphate. Sedoheptulose 7-phosphate + D-Glyceraldehyde 3-phosphate <=> D-Erythrose 4-phosphate + D-Fructose 6-phosphate (R08575, EC 2.2.1.2). Catalysed by transaldolase: tal (H4J02_07160).
(3) Sedoheptulose 7-phosphate + D-Glyceraldehyde 3-phosphate <=> D-Ribose 5-phosphate + D-Xylulose 5-phosphate. Reaction R01641.
(4) D-Xylulose 5-phosphate <=> D-Ribulose 5-phosphate. D-Ribulose 5-phosphate <=> D-Xylulose 5-phosphate (R01529, EC 5.1.3.1). Catalysed by ribulose-phosphate 3-epimerase: rpe (H4J02_07425).
(5) D-Ribulose 5-phosphate <=> D-Ribose 5-phosphate. D-Ribose 5-phosphate <=> D-Ribulose 5-phosphate (R01056, EC 5.3.1.6). Catalysed by ribose 5-phosphate isomerase B: H4J02_04800.

[Leucine biosynthesis, 2-oxoisovalerate => 2-oxoisocaproate (module M00432, complete in this genome)]
(1) 3-Methyl-2-oxobutanoic acid + Acetyl-CoA <=> alpha-Isopropylmalate. alpha-Isopropylmalate + CoA <=> Acetyl-CoA + 3-Methyl-2-oxobutanoic acid + H2O (R01213, EC 2.3.3.13). Catalysed by 2-isopropylmalate synthase: leuA (H4J02_09050).
(2) alpha-Isopropylmalate => (2R,3S)-3-Isopropylmalate. alpha-Isopropylmalate <=> 2-Isopropylmaleate + H2O (R03968, EC 4.2.1.33). Catalysed by 3-isopropylmalate/(R)-2-methylmalate dehydratase large subunit: leuC (H4J02_03720); 3-isopropylmalate/(R)-2-methylmalate dehydratase small subunit: leuD (H4J02_03725). Then: (2R,3S)-3-Isopropylmalate <=> 2-Isopropylmaleate + H2O (R04001, EC 4.2.1.33). Catalysed by 3-isopropylmalate/(R)-2-methylmalate dehydratase large subunit: leuC; 3-isopropylmalate/(R)-2-methylmalate dehydratase small subunit: leuD.
(3) (2R,3S)-3-Isopropylmalate <=> 4-Methyl-2-oxopentanoate. Reaction R04426 then R01652.

[Pyrimidine deoxyribonucleotide biosynthesis, UDP => dTTP (module M00938, complete in this genome)]
(1) UDP <=> dUDP. Reaction R02018.
(2) dUDP <=> dUTP. ATP + dUDP <=> ADP + dUTP (R02331, EC 2.7.4.6). Catalysed by nucleoside-diphosphate kinase: ndk (H4J02_09565).
(3) dUTP <=> dUMP. dUTP + H2O <=> dUMP + Diphosphate (R02100, EC 3.6.1.23). Catalysed by dUTP diphosphatase: dut (H4J02_07785).
(4) dUMP <=> dTMP. Reaction R02101 or R06613.
(5) dTMP <=> dTDP. Reaction R02094.
(6) dTDP <=> dTTP. ATP + dTDP <=> ADP + dTTP (R02093, EC 2.7.4.6). Catalysed by nucleoside-diphosphate kinase: ndk.

[Adenine ribonucleotide biosynthesis, IMP => ADP,ATP (module M00049, complete in this genome)]
(1) IMP <=> N6-(1,2-Dicarboxyethyl)-AMP. Reaction R01135.
(2) N6-(1,2-Dicarboxyethyl)-AMP <=> AMP. N6-(1,2-Dicarboxyethyl)-AMP <=> Fumarate + AMP (R01083, EC 4.3.2.2). Catalysed by adenylosuccinate lyase: purB.
(3) AMP => ADP. Reaction R00127 or R00333.
(4) ADP <=> ATP. ATP + NDP <=> ADP + Nucleoside triphosphate (R00331, EC 2.7.4.6). Catalysed by nucleoside-diphosphate kinase: ndk.

[Proline biosynthesis, glutamate => proline (module M00015, complete in this genome)]
(1) L-Glutamate <=> L-Glutamyl 5-phosphate. ATP + L-Glutamate <=> ADP + L-Glutamyl 5-phosphate (R00239, EC 2.7.2.11). Catalysed by glutamate 5-kinase: proB (H4J02_09515).
(2) L-Glutamyl 5-phosphate <=> L-Glutamate 5-semialdehyde. Reaction R03313.
(3) L-Glutamate 5-semialdehyde <=> (S)-1-Pyrroline-5-carboxylate. L-Glutamate 5-semialdehyde <=> (S)-1-Pyrroline-5-carboxylate + H2O (R03314). Non-enzymatic.
(4) (S)-1-Pyrroline-5-carboxylate <=> L-Proline. L-Proline + NADP+ <=> (S)-1-Pyrroline-5-carboxylate + NADPH + H+ (R01251, EC 1.5.1.2). Catalysed by pyrroline-5-carboxylate reductase: proC (H4J02_12700).

[Phosphate acetyltransferase-acetate kinase pathway, acetyl-CoA => acetate (module M00579, complete in this genome)]
(1) Acetyl-CoA <=> Acetyl phosphate. Acetyl-CoA + Orthophosphate <=> CoA + Acetyl phosphate (R00230, EC 2.3.1.8). Catalysed by phosphate acetyltransferase: pta (H4J02_04845).
(2) Acetyl phosphate <=> Acetate. ATP + Acetate <=> ADP + Acetyl phosphate (R00315, EC 2.7.2.1). Catalysed by acetate kinase: H4J02_04840.

[Pentose phosphate pathway (Pentose phosphate cycle) (module M00004, partly present)]
(1) beta-D-Glucose 6-phosphate <=> D-Glucono-1,5-lactone 6-phosphate. Reaction R02736 or R10907.
(2) D-Glucono-1,5-lactone 6-phosphate <=> 6-Phospho-D-gluconate. D-Glucono-1,5-lactone 6-phosphate + H2O <=> 6-Phospho-D-gluconate (R02035, EC 3.1.1.31). Catalysed by 6-phosphogluconolactonase: pgl (H4J02_07180).
(3) 6-Phospho-D-gluconate <=> D-Ribulose 5-phosphate. 6-Phospho-D-gluconate + NADP+ <=> D-Ribulose 5-phosphate + CO2 + NADPH + H+ (R01528, EC 1.1.1.44). Catalysed by 6-phosphogluconate dehydrogenase: gnd (H4J02_00015), gndA (H4J02_10615). Alternatively: 6-Phospho-D-gluconate + NAD+ <=> D-Ribulose 5-phosphate + CO2 + NADH + H+ (R10221, EC 1.1.1.343). Catalysed by 6-phosphogluconate dehydrogenase: gnd, gndA.
(4) D-Ribulose 5-phosphate <=> D-Xylulose 5-phosphate. Reaction R01529 (rpe), as in step 4 of module M00007.
(5) From the product of step 3: D-Ribulose 5-phosphate <=> D-Ribose 5-phosphate. Reaction R01056 (H4J02_04800), as in step 5 of module M00007.
(6) D-Ribose 5-phosphate + D-Xylulose 5-phosphate <=> Sedoheptulose 7-phosphate + D-Glyceraldehyde 3-phosphate. Reaction R01641.
(7) Sedoheptulose 7-phosphate + D-Glyceraldehyde 3-phosphate <=> D-Erythrose 4-phosphate + D-Fructose 6-phosphate. Reaction R08575 (tal), as in step 2 of module M00007.
(8) D-Erythrose 4-phosphate + D-Xylulose 5-phosphate <=> D-Fructose 6-phosphate + D-Glyceraldehyde 3-phosphate. Reaction R01067.
(9) D-Fructose 6-phosphate <=> alpha-D-Glucose 6-phosphate. Reaction R13199.
(10) alpha-D-Glucose 6-phosphate <=> beta-D-Glucose 6-phosphate. Reaction R02739.

[Guanine ribonucleotide biosynthesis, IMP => GDP,GTP (module M00050, partly present)]
(1) IMP <=> Xanthosine 5'-phosphate. Reaction R01130.
(2) Xanthosine 5'-phosphate <=> GMP. ATP + Xanthosine 5'-phosphate + Ammonia <=> AMP + Diphosphate + GMP (R01230, EC 6.3.5.2). Catalysed by GMP synthase (glutamine-hydrolysing): guaA (H4J02_02100). Alternatively: ATP + Xanthosine 5'-phosphate + L-Glutamine + H2O <=> AMP + Diphosphate + GMP + L-Glutamate (R01231, EC 6.3.5.2). Catalysed by GMP synthase (glutamine-hydrolysing): guaA.
(3) GMP <=> GDP. ATP + GMP <=> ADP + GDP (R00332, EC 2.7.4.8). Catalysed by guanylate kinase: gmk (H4J02_07460).
(4) GDP <=> GTP. ATP + GDP <=> ADP + GTP (R00330, EC 2.7.4.6). Catalysed by nucleoside-diphosphate kinase: ndk.

[Deoxyribonucleotide biosynthesis, ADP/GDP/CDP/UDP => dATP/dGTP/dCTP/dUTP (module M00053, partly present)]
(1) ADP <=> dADP. Reaction R02017.
(2) dADP <=> dATP. ATP + dADP <=> ADP + dATP (R01137, EC 2.7.4.6). Catalysed by nucleoside-diphosphate kinase: ndk.
(3) New starting compound: GDP <=> dGDP. Reaction R02019.
(4) dGDP <=> dGTP. ATP + dGDP <=> ADP + dGTP (R01857, EC 2.7.4.6). Catalysed by nucleoside-diphosphate kinase: ndk.
(5) New starting compound: CDP <=> dCDP. Reaction R02024.
(6) dCDP <=> dCTP. ATP + dCDP <=> ADP + dCTP (R02326, EC 2.7.4.6). Catalysed by nucleoside-diphosphate kinase: ndk.
(7) New starting compound: UDP <=> dUDP. Reaction R02018.
(8) dUDP <=> dUTP. Reaction R02331 (ndk), as in step 2 of module M00938.
